One subsystem of AGORA2 Acinetobacter baumannii AB TG2026, a genome-scale metabolic model of Acinetobacter baumannii AB TG2026, version 2.01: 9 reactions and 16 genes.

1. 5 carboxymethyl 2 hydroxymuconate delta isomerase, EC 5.3.3.10
   5-Carboxymethyl-2-hydroxymuconate ⇌ 5-Carboxy-2-oxohept-3-enedioate  (cytosol)
   Genes: B774_RS0121660

2. Arogenate dehydrogenase (NAD+), EC 1.3.1.43
   L-Arogenate + NAD+ ⇌ CO2 + NADH + L-tyrosine  (cytosol)
   Genes: 1221277.3.1796_10_23.peg or 1221277.3.2861_23_6.peg

3. Tyrosine Transaminase, EC 2.6.1.1, 2.6.1.5, 2.6.1.57, 2.6.1.9
   2-Oxoglutarate + L-tyrosine ⇌ 3-(4-hydroxyphenyl)pyruvate + L-glutamate  (cytosol)
   Genes: 1221277.3.1439_16.peg or 1221277.3.1892_21.peg or 1221277.3.1907_21.peg or 1221277.3.2881_21.peg or 1221277.3.295_21.peg or 1221277.3.3062_21.peg or 1221277.3.3624_21.peg or 1221277.3.3670_21.peg or 1221277.3.743_20.peg

4. 4-Hydroxyphenylpyruvate:Oxygen Oxidoreductase, EC 1.13.11.27
   3-(4-hydroxyphenyl)pyruvate + O2 → CO2 + homogentisate  (cytosol)
   Genes: B774_RS0120400

5. indolepyruvate ferredoxin oxidoreductase (hydroxyphenylpyvurate), EC 1.2.7.8
   3-(4-hydroxyphenyl)pyruvate + CoA + Oxidized ferredoxin + H+ ⇌ CO2 + Reduced ferredoxin + 4-Hydroxyphenylacetyl-CoA  (cytosol)

6. phenylacetate-CoA ligase (hydroxyphenylacetate), EC 6.2.1.-
   4-hydroxyphenylacetate + ATP + CoA ⇌ AMP + 4-Hydroxyphenylacetyl-CoA + Diphosphate  (cytosol)

7. prephenate dehydrogenase, EC 1.3.1.12
   NAD+ + Prephenate → 3-(4-hydroxyphenyl)pyruvate + CO2 + NADH  (cytosol)
   Genes: 1221277.3.1796_10_23.peg or 1221277.3.2861_23_6.peg

8. PrephenateNADP+ oxidoreductase(decarboxylating), EC 1.3.1.13
   NADP+ + Prephenate → 3-(4-hydroxyphenyl)pyruvate + CO2 + NADPH  (cytosol)
   Genes: B774_RS0116005 or B774_RS0109870

9. Tyramine:Oxygen Oxidoreductase (Deaminating) (Flavin-Containing) (Cytosol), EC 1.4.3.21, 1.4.3.4, 1.4.9.2, 1.4.99.4
   H2O + O2 + Tyramine → (4-hydroxyphenyl)acetaldehyde + Hydrogen peroxide + Ammonium  (cytosol)
   Genes: B774_RS0114555

Genes: B774_RS0120400, B774_RS0121660, 1221277.3.1796_10_23.peg, 1221277.3.2861_23_6.peg, B774_RS0116005, B774_RS0109870, B774_RS0114555, 1221277.3.1439_16.peg, 1221277.3.1892_21.peg, 1221277.3.1907_21.peg, 1221277.3.2881_21.peg, 1221277.3.295_21.peg, 1221277.3.3062_21.peg, 1221277.3.3624_21.peg, 1221277.3.3670_21.peg, 1221277.3.743_20.peg

Subsystem: Tyrosine metabolism